Automatically generated from KEGG database (eljungqvist/eciGEL): Toluene degradation
Organism: an organism or community that the file does not name
11 reactions and 6 genes.

1. 4-Methylmuconolactone lyase (decyclizing), EC 5.5.1.1
   4-Methylmuconolactone -> H+ + 3-Methyl-cis,cis-hexadienedioate  (cytosol)
   Genes: IB49_09890
   Note: Included by getKEGGModelForOrganism (using HMMs)

2. muconate cycloisomerase, EC 5.5.1.1
   H+ + 3-Methyl-cis,cis-hexadienedioate -> 3-Methylmuconolactone  (cytosol)
   Genes: IB49_09890
   Note: Included by getKEGGModelForOrganism (using HMMs)

3. muconate cycloisomerase (reversible), EC 5.5.1.1
   3-Methylmuconolactone -> H+ + 3-Methyl-cis,cis-hexadienedioate  (cytosol)
   Genes: IB49_09890
   Note: Included by getKEGGModelForOrganism (using HMMs)

4. 3-hydroxybenzaldehyde:NAD+ oxidoreductase, EC 1.2.1.28, 1.2.1.64
   H2O + NAD+ + 3-Hydroxybenzaldehyde -> NADH + 2 H+ + 3-Hydroxybenzoate  (cytosol)
   Genes: IB49_05715
   Note: Included by getKEGGModelForOrganism (using HMMs)

5. 4-hydroxy-3-methylbenzaldehyde:NADP+ oxidoreductase, EC 1.2.1.96
   H2O + NADP+ + 4-Hydroxy-3-methylbenzaldehyde -> NADPH + H+ + 4-Hydroxy-3-methylbenzoate  (cytosol)
   Genes: IB49_01455
   Note: Included by getKEGGModelForOrganism (using HMMs)

6. (3S)-3-Hydroxyacyl-CoA:NAD+ oxidoreductase, EC 1.1.1.35
   NAD+ + (Hydroxymethylphenyl)succinyl-CoA -> NADH + H+ + Benzoylsuccinyl-CoA  (cytosol)
   Genes: IB49_00240
   Note: Included by getKEGGModelForOrganism (using HMMs)

7. (3S)-3-Hydroxyacyl-CoA:NAD+ oxidoreductase (reversible), EC 1.1.1.35
   NADH + H+ + Benzoylsuccinyl-CoA -> NAD+ + (Hydroxymethylphenyl)succinyl-CoA  (cytosol)
   Genes: IB49_00240
   Note: Included by getKEGGModelForOrganism (using HMMs)

8. (reversible), EC 4.2.1.-
   (Hydroxymethylphenyl)succinyl-CoA -> H2O + E-Phenylitaconyl-CoA  (cytosol)
   Genes: IB49_18375
   Note: Included by getKEGGModelForOrganism (using HMMs)

9. (R)-benzylsuccinyl-CoA:electron transfer flavoprotein oxidoreductase (reversible), EC 1.3.8.3
   2 Reduced electron-transferring flavoprotein + E-Phenylitaconyl-CoA -> 2 H+ + 2 Electron-transferring flavoprotein + Benzylsuccinyl-CoA  (cytosol)
   Genes: IB49_00235
   Note: Included by getKEGGModelForOrganism (using HMMs)

10. (R)-benzylsuccinyl-CoA:electron transfer flavoprotein oxidoreductase, EC 1.3.8.3
   2 H+ + 2 Electron-transferring flavoprotein + Benzylsuccinyl-CoA -> 2 Reduced electron-transferring flavoprotein + E-Phenylitaconyl-CoA  (cytosol)
   Genes: IB49_00235
   Note: Included by getKEGGModelForOrganism (using HMMs)

11. rxn03878, EC 4.2.1.-
   H2O + E-Phenylitaconyl-CoA -> (Hydroxymethylphenyl)succinyl-CoA  (cytosol)
   Genes: IB49_18375
   Note: Included by getKEGGModelForOrganism (using HMMs)

Genes: IB49_09890, IB49_00240, IB49_00235, IB49_18375, IB49_05715, IB49_01455